A KEGG organism pathway
Organism: Aeromonas hydrophila J-1 (Prokaryotes > Bacteria > other Gammaproteobacteria > Aeromonas)
Projected from a reference pathway through KEGG orthologs, so not all of it need apply to this organism.

[Genes]
V469_07055: UDP-phosphate alpha-N-acetylglucosaminyl 1-phosphate transferase [K02851; EC 2.7.8.33, 2.7.8.35]
cysE (V469_22260): serine acetyltransferase [K00640; EC 2.3.1.30]

Name of this pathway: Exopolysaccharide biosynthesis - Aeromonas hydrophila J-1
KEGG pathway ahj00543
Class: Metabolism > Glycan biosynthesis and metabolism
